Terpenoid backbone biosynthesis in Helicobacter pylori NQ4191
Subsystem of AGORA2 Helicobacter pylori NQ4191, a genome-scale metabolic model of Helicobacter pylori NQ4191, version 2.01. It holds 14 reactions and 10 genes.
Reactions are grouped by the subsystem they have in other AGORA2 strains.

1. 1-deoxy-D-xylulose 5-phosphate synthase (DXPS), EC 4.1.3.37
   Glyceraldehyde 3-phosphate + H+ + Pyruvate -> CO2 + 1-deoxy-D-xylulose 5-phosphate  (cytoplasm)
   Genes: 981221.3.1609.peg

2. 1-deoxy-D-xylulose reductoisomerase, reversible (DXPRIr), EC 1.1.1.267
   1-deoxy-D-xylulose 5-phosphate + H+ + NADPH <-> 2-C-methyl-D-erythritol 4-phosphate + NADP+  (cytoplasm)
   Genes: HPNQ4191_RS04985 or WP_000260767.1

3. 2-C-methyl-D-erythritol 4-phosphate cytidylyltransferase (MEPCT), EC 2.7.7.60
   2-C-methyl-D-erythritol 4-phosphate + CTP + H+ -> 4-(cytidine 5-diphospho)-2-C-methyl-D-erythritol + Diphosphate  (cytoplasm)
   Genes: HPNQ4191_RS06590

4. 4-(cytidine 5-diphospho)-2-C-methyl-D-erythritol kinase (CDPMEK), EC 2.7.1.148
   4-(cytidine 5-diphospho)-2-C-methyl-D-erythritol + ATP -> 2-phospho-4-(cytidine 5-diphospho)-2-C-methyl-D-erythritol + ADP + H+  (cytoplasm)
   Genes: HPNQ4191_RS04365

5. 2-C-methyl-D-erythritol 2,4-cyclodiphosphate synthase (MECDPS), EC 4.6.1.12
   2-phospho-4-(cytidine 5-diphospho)-2-C-methyl-D-erythritol -> 2-C-methyl-D-erythritol 2,4-cyclodiphosphate + CMP  (cytoplasm)
   Genes: HPNQ4191_RS06590

6. 2C-methyl-D-erythritol 2,4 cyclodiphosphate dehydratase (MECDPDH2), EC 1.17.7.1
   2-C-methyl-D-erythritol 2,4-cyclodiphosphate + NADH -> 1-hydroxy-2-methyl-2-(E)-butenyl 4-diphosphate + H2O + NAD+  (cytoplasm)
   Genes: HPNQ4191_RS00970

7. 1-hydroxy-2-methyl-2-(E)-butenyl 4-diphosphate reductase (dmpp) (DMPPS), EC 1.17.1.2
   1-hydroxy-2-methyl-2-(E)-butenyl 4-diphosphate + H+ + NADH -> Dimethylallyl diphosphate + H2O + NAD+  (cytoplasm)
   Genes: WP_000403563.1 or HPNQ4191_RS03330

8. 4-hydroxy-3-methylbut-2-enyl diphosphate reductase (NADP), reversible (DMPPS2r), EC 1.17.1.2
   1-hydroxy-2-methyl-2-(E)-butenyl 4-diphosphate + H+ + NADPH <-> Dimethylallyl diphosphate + H2O + NADP+  (cytoplasm)
   Genes: WP_000403563.1 or HPNQ4191_RS03330

9. dimethylallyl-diphosphate:leachianone-G 2-dimethylallyltransferase (LCNGDMAT)
   Dimethylallyl diphosphate + Leachianone G <-> Diphosphate + Sophoraflavanone G  (cytoplasm)
   Genes: WP_025446897.1 or HPNQ4191_RS03465

10. 1-hydroxy-2-methyl-2-(E)-butenyl 4-diphosphate reductase (ipdp) (IPDPS), EC 1.17.1.2
   1-hydroxy-2-methyl-2-(E)-butenyl 4-diphosphate + H+ + NADH -> H2O + Isopentenyl diphosphate + NAD+  (cytoplasm)
   Genes: HPNQ4191_RS03330 or WP_000403563.1

11. all-trans-Heptaprenyltransferase (HETT), EC 2.5.1.90
   all-trans-Heptaprenyl diphosphate + Isopentenyl diphosphate -> all-trans-Octaprenyl diphosphate + Diphosphate  (cytoplasm)

12. trans-hexaprenyltranstransferase (HEXTT), EC 2.5.1.30
   all-trans-Hexaprenyl diphosphate + Isopentenyl diphosphate -> all-trans-Heptaprenyl diphosphate + Diphosphate  (cytoplasm)

13. Hexaprenyl-pyrophosphate-synthase (IPFPHS), EC 2.5.1.83
   Farnesyl diphosphate + 3 Isopentenyl diphosphate -> all-trans-Hexaprenyl diphosphate + 3 Diphosphate  (cytoplasm)

14. isopentenyl-diphosphateNAD(P)+ oxidoreductase (IPDPS2), EC 1.17.1.2
   1-hydroxy-2-methyl-2-(E)-butenyl 4-diphosphate + H+ + NADPH -> H2O + Isopentenyl diphosphate + NADP+  (cytoplasm)
   Genes: HPNQ4191_RS03330 or WP_000403563.1

Genes: HPNQ4191_RS04365, WP_000403563.1, HPNQ4191_RS03330, HPNQ4191_RS04985, WP_000260767.1, 981221.3.1609.peg, WP_025446897.1, HPNQ4191_RS03465, HPNQ4191_RS00970, HPNQ4191_RS06590